One subsystem of BH (cumbof/muODE), a genome-scale metabolic model of an organism or community that the file does not name: 3 reactions and 5 genes.

1. O-acetyl-L-homoserine:methanethiol 3-amino-3-carboxypropyltransferase, EC 2.5.1.49
   MTTL + O-Acetyl-L-homoserine -> H+ + L-Methionine + Acetate  (cytosol)
   Genes: CP136423_1_2064 or CP136423_1_866

2. O-acetyl-L-homoserine:hydrogen sulfide S-(3-amino-3-carboxypropyl)transferase, EC 2.5.1.49
   O-Acetyl-L-homoserine + H2S -> Acetate + Homocysteine  (cytosol)
   Genes: CP136423_1_2064 or CP136423_1_866

3. O3-acetyl-L-serine:thiosulfate 2-amino-2-carboxyethyltransferase (reducing, L-cysteine-forming), EC 2.5.1.49
   O-Acetyl-L-serine + H2S2O3 + trdrd -> H+ + Acetate + L-Cysteine + Sulfite + trdox  (cytosol)
   Genes: CP136423_1_1565 or CP136423_1_2063 or CP136423_1_2064 or CP136423_1_860 or CP136423_1_866

Subsystem: S-methyl-5-thio-alpha-D-ribose 1-phosphate degradation II